Pathway: Taurine and hypotaurine metabolism - Candidatus Karelsulcia muelleri CARI
KEGG pathway sum00430
Organism: Candidatus Karelsulcia muelleri CARI (Prokaryotes > Bacteria > Bacteroidota > Karelsulcia)
Derived from the reference map by orthology, which does not show that the pathway is active here.
Class: Metabolism > Metabolism of other amino acids

[Phosphate acetyltransferase-acetate kinase pathway, acetyl-CoA => acetate (module M00579, complete in this genome)]
1) Acetyl-CoA <=> Acetyl phosphate. Acetyl-CoA + Orthophosphate <=> CoA + Acetyl phosphate (R00230, EC 2.3.1.8). Catalysed by phosphate acetyltransferase: pta (SMCARI_123).
2) Acetyl phosphate <=> Acetate. ATP + Acetate <=> ADP + Acetyl phosphate (R00315, EC 2.7.2.1). Catalysed by acetate kinase: ackA (SMCARI_124).

[Modules complete in this genome]
- Phosphate acetyltransferase-acetate kinase pathway, acetyl-CoA => acetate (M00579)
